One subsystem of AGORA2 Acinetobacter baumannii 6013113, a genome-scale metabolic model of Acinetobacter baumannii 6013113, version 2.01: 3 reactions and 2 genes.

- NADH + 2 Nitric oxide + 2 O2 → H+ + NAD+ + 2 Nitrate in the cytosol. nitric oxide dioxygenase (EC 1.14.12.17), encoded by Acinetobacter_baumannii_6013113__.RAST.CDS.1845. MetaNetX MNXR3849.
- NADPH + 2 Nitric oxide + 2 O2 → H+ + NADP+ + 2 Nitrate in the cytosol. nitric oxide dioxygenase (EC 1.14.12.17), encoded by Acinetobacter_baumannii_6013113__.RAST.CDS.1845. MetaNetX MNXR3850.
- H2O + 2 H+ + (-)-Ureidoglycolate → CO2 + glyoxylate + 2 Ammonium in the cytosol. Ureidoglycolate hydrolase (EC 3.5.3.19), encoded by Acinetobacter_baumannii_6013113__.RAST.CDS.2115. MetaNetX MNXR84388.

Genes: Acinetobacter_baumannii_6013113__.RAST.CDS.1845, Acinetobacter_baumannii_6013113__.RAST.CDS.2115

Subsystem: Nitrogen metabolism